Campylobacter_jejuni_subsp._jejuni_NCTC_11168_SEED_model (dengxiao01/model_contorl): Nucleotide Salvage Pathway
Organism: Campylobacter jejuni subsp. jejuni NCTC 11168 = ATCC 700819
20 reactions and 10 genes.
The model file names no subsystems; reactions are grouped by the subsystem or pathway that their identifiers have in BiGG, VMH, KEGG or MetaCyc, so a group may be only a fragment of its pathway.

- dTDP + ATP <-> dTTP + ADP in the cytoplasm. mnxr101937c3 (EC 2.7.4.6), encoded by peg.301.
- ATP + dUDP <-> ADP + dUTP in the cytoplasm. mnxr101938c3 (EC 2.7.4.6), encoded by peg.301.
- dCTP + ADP <-> ATP + dCDP in the cytoplasm. mnxr101939c3 (EC 2.7.4.6), encoded by peg.301.
- dATP + ADP <-> ATP + dADP in the cytoplasm. mnxr101940c3 (EC 2.7.4.6), encoded by peg.301.
- dUMP + H2O -> 2'-deoxyuridine + phosphate in the cytoplasm. mnxr102028c3 (EC 3.1.3.2, 3.1.3.31, 3.1.3.5, 3.1.3.89), encoded by peg.262.
- inosine + H2O <-> D-ribose + hypoxanthine in the cytoplasm. mnxr145303c3 (EC 3.2.2.1, 3.2.2.2, 3.2.2.8), encoded by peg.309.
- xanthosine + H2O <-> D-ribose + xanthine in the cytoplasm. mnxr189024c3 (EC 3.2.2.1, 3.2.2.8), encoded by peg.309.
- ATP + dGMP <-> ADP + dGDP in the cytoplasm. mnxr153326c3 (EC 2.7.4.12, 2.7.4.13, 2.7.4.8), encoded by peg.1102.
- H(+) + dCTP + H2O -> dUTP + NH4(+) in the cytoplasm. mnxr155694c3 (EC 3.5.4.13), encoded by peg.1216.
- CO2 + NH4(+) <-> 2 H(+) + carbamate in the cytoplasm. mnxr96481c3 (EC 3.5.1.110, 4.2.1.104), spontaneous (no gene).
- GMP + ATP <-> GDP + ADP in the cytoplasm. mnxr188119c3 (EC 2.7.4.8), encoded by peg.1102.
- UTP + ADP <-> UDP + ATP in the cytoplasm. mnxr188501c3 (EC 2.7.4.6), encoded by peg.301.
- CDP + ATP <-> CTP + ADP in the cytoplasm. mnxr188503c3 (EC 2.7.4.6), encoded by peg.301.
- (6R)-5,10-methylene-5,6,7,8-tetrahydrofolate + dUMP -> dTMP + 7,8-dihydrofolate in the cytoplasm. mnxr188916c3 (EC 2.1.1.45), no gene assigned.
- dTDP + ADP <-> dTMP + ATP in the cytoplasm. mnxr97804c3 (EC 2.7.4.12, 2.7.4.13, 2.7.4.9), encoded by peg.705.
- UDP + ADP <-> UMP + ATP in the cytoplasm. mnxr188974c3 (EC 2.7.4.14, 2.7.4.22, 2.7.4.25, 2.7.4.4, 2.7.4.8), encoded by peg.1199.
- 5-phospho-alpha-D-ribose 1-diphosphate + uracil -> UMP + diphosphate in the cytoplasm. mnxr188980c3 (EC 2.4.2.10, 2.4.2.9), encoded by peg.1210.
- 5-phospho-alpha-D-ribose 1-diphosphate + adenine -> diphosphate + AMP in the cytoplasm. mnxr190607c3 (EC 2.4.2.7, 2.4.2.8), encoded by peg.857.
- CDP + ADP <-> CMP + ATP in the cytoplasm. mnxr190870c3 (EC 2.7.4.14, 2.7.4.25), no gene assigned.
- ATP + AMP <-> 2 ADP in the cytoplasm. mnxr95450c3 (EC 2.7.4.10, 2.7.4.3, 2.7.4.4, 2.7.4.8), encoded by peg.600.